AGORA2 Acinetobacter baumannii ABIsac ColiR: Vitamin B2 metabolism
Organism: Acinetobacter baumannii ABIsac ColiR
13 reactions and 13 genes.

reaction | equation | compartment | EC | gene rule | PMID
DB4PS: 3,4-Dihydroxy-2-butanone-4-phosphate synthase | D-ribulose 5-phosphate(2-) => 3,4-dihydroxy-2-butanone 4-phosphate + Formate + proton | cytosol | 4.1.99.12 | 1200351.3."3532_6.peg or 1200351.3.810_6".peg | -
RBFSa: riboflavin synthase | 4-(1-D-Ribitylamino)-5-aminouracil + 3,4-dihydroxy-2-butanone 4-phosphate => 6,7-Dimethyl-8-(1-D-ribityl)lumazine + 2 Water + hydrogenphosphate | cytosol | 2.5.1.9 | 1200351.3.3533_8.peg | -
RBFSb: riboflavin synthase | 2 6,7-Dimethyl-8-(1-D-ribityl)lumazine => 4-(1-D-Ribitylamino)-5-aminouracil + Riboflavin | cytosol | 2.5.1.9 | 1200351.3.263_10.peg | -
RBFK: Riboflavin Kinase | ATP + Riboflavin => ADP + FMN + proton | cytosol | 2.7.1.26 | 1200351.3.55_17_19.peg | -
FMNAT: FMN Adenylyltransferase | ATP + FMN + proton => Flavin adenine dinucleotide oxidized + Diphosphate | cytosol | 2.7.7.2 | 1200351.3.55_17_19.peg | -
FMNRx: FMN reductase | FMN + proton + Nicotinamide adenine dinucleotide - reduced => Reduced FMN + Nicotinamide adenine dinucleotide | cytosol | 1.5.1.29 | BN50_RS17580 | -
DHPPDA2: diaminohydroxyphosphoribosylaminopryrimidine deaminase (25drapp) | 2,5-Diamino-6-(ribosylamino)-4-(3H)-pyrimidinone 5-phosphate + Water + proton => 5-Amino-6-(5-phosphoribosylamino)uracil + Ammonium | cytosol | 3.5.4.26 | 1200351.3.261_2_5.peg | -
APRAUR: 5-amino-6-(5-phosphoribosylamino)uracil reductase | 5-Amino-6-(5-phosphoribosylamino)uracil + proton + Nicotinamide adenine dinucleotide phosphate - reduced => 5-Amino-6-(5-phosphoribitylamino)uracil + Nicotinamide adenine dinucleotide phosphate | cytosol | 1.1.1.193 | 1200351.3.261_2_5.peg | -
PMDPHT: pyrimidine phosphatase | 5-Amino-6-(5-phosphoribitylamino)uracil + Water => 4-(1-D-Ribitylamino)-5-aminouracil + hydrogenphosphate | cytosol | 3.1.3.- | - | -
GTPCII: GTP cyclohydrolase II | GTP + 3 Water => 2,5-Diamino-6-hydroxy-4-(5-phosphoribosylamino)-pyrimidine + Formate + 2 proton + Diphosphate | cytosol | 3.5.4.25 | 1200351.3."3245.peg or 1200351.3.3532_6".peg | -
DHPPDA: diaminohydroxyphosphoribosylaminopyrimidine deaminase | 2,5-Diamino-6-hydroxy-4-(5-phosphoribosylamino)-pyrimidine + Water + proton => 5-Amino-6-(5-phosphoribosylamino)uracil + Ammonium | cytosol | 3.5.4.26 | BN50_RS01340 and BN50_RS01340 | -
GTPDPK: GTP diphosphokinase | ATP + GTP => AMP + Guanosine 3-diphosphate 5-triphosphate + proton | cytosol | 2.7.6.5 | BN50_RS03105 or BN50_RS16885 | -
NTD5_a: 5-Nucleotidase (dTMP) | Water + NMN => hydrogenphosphate + N-Ribosylnicotinamide | cytosol | 3.1.3.35, 3.1.3.5, 3.1.3.89 | BN50_RS09335 | -